KBase model GCF_000013045.1: Cofactor and Prosthetic Group Biosynthesis
Organism: Salinibacter ruber DSM 13855
4 reactions and 9 genes.
The model file names no subsystems; reactions are grouped by the subsystem or pathway that their identifiers have in BiGG, VMH, KEGG or MetaCyc, so a group may be only a fragment of its pathway.

1. Biotin synthase (rxn08180_c0), EC 2.8.1.6
   S-Adenosyl-L-methionine + S + Dethiobiotin => L-Methionine + H+ + BIOT + 5'-Deoxyadenosine  (cytosol)
   Genes: SRU_0756

2. 2C-methyl-D-erythritol 2,4 cyclodiphosphate dehydratase (rxn05293_c0)
   NADH + H+ + 2-C-methyl-D-erythritol2-4-cyclodiphosphate => H2O + NAD + 1-Hydroxy-2-methyl-2-butenyl 4-diphosphate  (cytosol)
   Genes: SRU_0682

3. thiazole phosphate synthesis (rxn09310_c0)
   ATP + L-Tyrosine + L-Cysteine + 1-deoxy-D-xylulose5-phosphate => H2O + CO2 + PPi + AMP + L-Alanine + 2 H+ + 4-Methyl-5--2-phosphoethyl-thiazole + 4-Hydroxy-benzylalcohol  (cytosol)
   Genes: SRU_1268 and SRU_2042 and SRU_1188 and SRU_1858 and SRU_1149 and SRU_1234 and SRU_1235

4. S-adenosylmethione:2-demethylmenaquinone methyltransferase (rxn10094_c0)
   S-Adenosyl-L-methionine + 2-Demethylmenaquinone 8 => S-Adenosyl-homocysteine + H+ + Menaquinone 8  (cytosol)